2-Oxocarboxylic acid metabolism - Rhodococcus sp. WB9
KEGG pathway rhwb01210
Organism: Rhodococcus sp. WB9 (Prokaryotes > Bacteria > Actinomycetota > Rhodococcus)
Genes are placed on KEGG's reference pathway by orthology. The organism may not use every step.
Class: Pathway map

[Valine/isoleucine biosynthesis, pyruvate => valine / 2-oxobutanoate => isoleucine (module M00019, complete in this genome)]
(1) Pyruvate => (S)-2-Acetolactate. (S)-2-Acetolactate + CO2 <=> 2 Pyruvate (R00226, EC 2.2.1.6). Catalysed by acetolactate synthase I/II/III large subunit: FND50_02155, FND50_14970, FND50_24280; acetolactate synthase I/III small subunit: ilvN (FND50_14975).
(2) (S)-2-Acetolactate <=> 3-Hydroxy-3-methyl-2-oxobutanoic acid (R05071, EC 1.1.1.86). Catalysed by ketol-acid reductoisomerase: ilvC (FND50_14980).
(3) 3-Hydroxy-3-methyl-2-oxobutanoic acid => (R)-2,3-Dihydroxy-3-methylbutanoate. (R)-2,3-Dihydroxy-3-methylbutanoate + NADP+ <=> 3-Hydroxy-3-methyl-2-oxobutanoic acid + NADPH + H+ (R04440, EC 1.1.1.86). Catalysed by ketol-acid reductoisomerase: ilvC.
* Alternative to steps 2-3: (S)-2-Acetolactate => (R)-2,3-Dihydroxy-3-methylbutanoate. (R)-2,3-Dihydroxy-3-methylbutanoate + NADP+ <=> (S)-2-Acetolactate + NADPH + H+ (R04439, EC 1.1.1.86). Catalysed by ketol-acid reductoisomerase: ilvC.
(4) (R)-2,3-Dihydroxy-3-methylbutanoate => 3-Methyl-2-oxobutanoic acid. (R)-2,3-Dihydroxy-3-methylbutanoate <=> 3-Methyl-2-oxobutanoic acid + H2O (R04441, EC 4.2.1.9). Catalysed by dihydroxy-acid dehydratase: ilvD (FND50_08175), ilvD (FND50_14960).
(5) 3-Methyl-2-oxobutanoic acid <=> L-Valine. L-Valine + 2-Oxoglutarate <=> 3-Methyl-2-oxobutanoic acid + L-Glutamate (R01214, EC 2.6.1.42). Catalysed by branched-chain amino acid aminotransferase: FND50_04460, FND50_23710, FND50_32475.
(6) New starting compound: 2-Oxobutanoate => (S)-2-Aceto-2-hydroxybutanoate. Pyruvate + 2-Oxobutanoate <=> (S)-2-Aceto-2-hydroxybutanoate + CO2 (R08648, EC 2.2.1.6). Catalysed by acetolactate synthase I/II/III large subunit: FND50_02155, FND50_14970, FND50_24280; acetolactate synthase I/III small subunit: ilvN.
(7) (S)-2-Aceto-2-hydroxybutanoate <=> (R)-3-Hydroxy-3-methyl-2-oxopentanoate (R05069, EC 1.1.1.86). Catalysed by ketol-acid reductoisomerase: ilvC.
(8) (R)-3-Hydroxy-3-methyl-2-oxopentanoate => (R)-2,3-Dihydroxy-3-methylpentanoate. (R)-2,3-Dihydroxy-3-methylpentanoate + NADP+ <=> (R)-3-Hydroxy-3-methyl-2-oxopentanoate + NADPH + H+ (R05068, EC 1.1.1.86). Catalysed by ketol-acid reductoisomerase: ilvC.
(9) (R)-2,3-Dihydroxy-3-methylpentanoate => (S)-3-Methyl-2-oxopentanoic acid. (R)-2,3-Dihydroxy-3-methylpentanoate <=> (S)-3-Methyl-2-oxopentanoic acid + H2O (R05070, EC 4.2.1.9). Catalysed by dihydroxy-acid dehydratase: ilvD.
(10) (S)-3-Methyl-2-oxopentanoic acid <=> L-Isoleucine. L-Isoleucine + 2-Oxoglutarate <=> (S)-3-Methyl-2-oxopentanoic acid + L-Glutamate (R02199, EC 2.6.1.42). Catalysed by branched-chain amino acid aminotransferase: FND50_04460, FND50_23710, FND50_32475.

[Citrate cycle, first carbon oxidation, oxaloacetate => 2-oxoglutarate (module M00010, complete in this genome)]
(1) Oxaloacetate + Acetyl-CoA => Citrate. Citrate + CoA <=> Acetyl-CoA + H2O + Oxaloacetate (R00351, EC 2.3.3.1). Catalysed by citrate synthase: FND50_07730, FND50_07750.
(2) Citrate => Isocitrate. Citrate <=> cis-Aconitate + H2O (R01325, EC 4.2.1.3). Catalysed by aconitate hydratase A / 2-methylisocitrate dehydratase: acnA (FND50_18245), FND50_30195. Then: Isocitrate <=> cis-Aconitate + H2O (R01900, EC 4.2.1.3). Catalysed by aconitate hydratase A / 2-methylisocitrate dehydratase: acnA, FND50_30195. Alternatively: Citrate <=> Isocitrate (R01324, EC 4.2.1.3). Catalysed by aconitate hydratase A / 2-methylisocitrate dehydratase: acnA, FND50_30195.
(3) Isocitrate => 2-Oxoglutarate. Isocitrate + NADP+ <=> Oxalosuccinate + NADPH + H+ (R01899, EC 1.1.1.42). Catalysed by isocitrate dehydrogenase: FND50_13720, FND50_21545. Then: Oxalosuccinate <=> 2-Oxoglutarate + CO2 (R00268, EC 1.1.1.42). Catalysed by isocitrate dehydrogenase: FND50_13720, FND50_21545. Alternatively: Isocitrate + NADP+ <=> 2-Oxoglutarate + CO2 + NADPH + H+ (R00267, EC 1.1.1.42). Catalysed by isocitrate dehydrogenase: FND50_13720, FND50_21545.

[Ornithine biosynthesis, glutamate => ornithine (module M00028, complete in this genome)]
(1) L-Glutamate => N-Acetyl-L-glutamate. Acetyl-CoA + L-Glutamate <=> CoA + N-Acetyl-L-glutamate (R00259, EC 2.3.1.1). Catalysed by amino-acid N-acetyltransferase: FND50_15990; glutamate N-acetyltransferase / amino-acid N-acetyltransferase: argJ (FND50_22745); N-acetylglutamate synthase: FND50_29070.
(2) N-Acetyl-L-glutamate => N-Acetyl-L-glutamate 5-phosphate. ATP + N-Acetyl-L-glutamate <=> ADP + N-Acetyl-L-glutamate 5-phosphate (R02649, EC 2.7.2.8). Catalysed by acetylglutamate kinase: argB (FND50_22740).
(3) N-Acetyl-L-glutamate 5-phosphate => N-Acetyl-L-glutamate 5-semialdehyde. N-Acetyl-L-glutamate 5-semialdehyde + Orthophosphate + NADP+ <=> N-Acetyl-L-glutamate 5-phosphate + NADPH + H+ (R03443, EC 1.2.1.38). Catalysed by N-acetyl-gamma-glutamyl-phosphate reductase: FND50_22750.
(4) N-Acetyl-L-glutamate 5-semialdehyde => N-Acetylornithine. N-Acetylornithine + 2-Oxoglutarate <=> N-Acetyl-L-glutamate 5-semialdehyde + L-Glutamate (R02283, EC 2.6.1.11). Catalysed by acetylornithine/N-succinyldiaminopimelate aminotransferase: FND50_22735.
(5) N-Acetylornithine => L-Ornithine. N-Acetylornithine + L-Glutamate <=> L-Ornithine + N-Acetyl-L-glutamate (R02282, EC 2.3.1.35). Catalysed by glutamate N-acetyltransferase / amino-acid N-acetyltransferase: argJ.

[Leucine biosynthesis, 2-oxoisovalerate => 2-oxoisocaproate (module M00432, complete in this genome)]
(1) 3-Methyl-2-oxobutanoic acid + Acetyl-CoA => alpha-Isopropylmalate. alpha-Isopropylmalate + CoA <=> Acetyl-CoA + 3-Methyl-2-oxobutanoic acid + H2O (R01213, EC 2.3.3.13). Catalysed by 2-isopropylmalate synthase: leuA (FND50_03365).
(2) alpha-Isopropylmalate => (2R,3S)-3-Isopropylmalate. alpha-Isopropylmalate <=> 2-Isopropylmaleate + H2O (R03968, EC 4.2.1.33). Catalysed by 3-isopropylmalate/(R)-2-methylmalate dehydratase large subunit: leuC (FND50_01305), leuC (FND50_15030); 3-isopropylmalate/(R)-2-methylmalate dehydratase small subunit: leuD (FND50_01310), leuD (FND50_15035). Then: (2R,3S)-3-Isopropylmalate <=> 2-Isopropylmaleate + H2O (R04001, EC 4.2.1.33). Catalysed by 3-isopropylmalate/(R)-2-methylmalate dehydratase large subunit: leuC; 3-isopropylmalate/(R)-2-methylmalate dehydratase small subunit: leuD.
(3) (2R,3S)-3-Isopropylmalate => 4-Methyl-2-oxopentanoate. (2R,3S)-3-Isopropylmalate + NAD+ <=> (2S)-2-Isopropyl-3-oxosuccinate + NADH + H+ (R04426, EC 1.1.1.85). Catalysed by 3-isopropylmalate dehydrogenase: FND50_14990, FND50_22895. Then: 4-Methyl-2-oxopentanoate + CO2 <=> (2S)-2-Isopropyl-3-oxosuccinate (R01652). Non-enzymatic.

[Ectoine biosynthesis, aspartate => ectoine (module M00033, complete in this genome)]
(1) L-Aspartate => 4-Phospho-L-aspartate. ATP + L-Aspartate <=> ADP + 4-Phospho-L-aspartate (R00480, EC 2.7.2.4). Catalysed by aspartate kinase: FND50_03695.
(2) 4-Phospho-L-aspartate => L-Aspartate 4-semialdehyde. L-Aspartate 4-semialdehyde + Orthophosphate + NADP+ <=> 4-Phospho-L-aspartate + NADPH + H+ (R02291, EC 1.2.1.11). Catalysed by aspartate-semialdehyde dehydrogenase: FND50_03700.
(3) L-Aspartate 4-semialdehyde => L-2,4-Diaminobutanoate. L-Glutamate + L-Aspartate 4-semialdehyde <=> 2-Oxoglutarate + L-2,4-Diaminobutanoate (R06977, EC 2.6.1.76). Catalysed by diaminobutyrate-2-oxoglutarate transaminase: ectB (FND50_24505).
(4) L-2,4-Diaminobutanoate => N(gamma)-Acetyldiaminobutyrate. L-2,4-Diaminobutanoate + Acetyl-CoA <=> N(gamma)-Acetyldiaminobutyrate + CoA (R06978, EC 2.3.1.178). Catalysed by L-2,4-diaminobutyric acid acetyltransferase: ectA (FND50_24500).
(5) N(gamma)-Acetyldiaminobutyrate => Ectoine. N(gamma)-Acetyldiaminobutyrate <=> H2O + Ectoine (R06979, EC 4.2.1.108). Catalysed by L-ectoine synthase: FND50_24510.

[Isoleucine biosynthesis, pyruvate => 2-oxobutanoate (module M00535, partly present)]
(1) Pyruvate => (R)-2-Methylmalate. Reaction R07399. No gene is listed for this step.
(2) (R)-2-Methylmalate => 2-Methylmaleate. (R)-2-Methylmalate <=> 2-Methylmaleate + H2O (R03896, EC 4.2.1.35). Catalysed by 3-isopropylmalate/(R)-2-methylmalate dehydratase large subunit: leuC; 3-isopropylmalate/(R)-2-methylmalate dehydratase small subunit: leuD.
(3) 2-Methylmaleate => D-erythro-3-Methylmalate. 2-Methylmaleate + H2O <=> D-erythro-3-Methylmalate (R03898, EC 4.2.1.35). Catalysed by 3-isopropylmalate/(R)-2-methylmalate dehydratase large subunit: leuC; 3-isopropylmalate/(R)-2-methylmalate dehydratase small subunit: leuD.
(4) D-erythro-3-Methylmalate => 2-Oxobutanoate. 2-Oxobutanoate + CO2 + NADH + H+ <=> D-erythro-3-Methylmalate + NAD+ (R00994, EC 1.1.1.85). Catalysed by 3-isopropylmalate dehydrogenase: FND50_14990, FND50_22895.

[Further reactions]
* 2-Oxoglutarate <=> L-Glutamate. L-Alanine + 2-Oxoglutarate <=> Pyruvate + L-Glutamate (R00258, EC 2.6.1.2). Catalysed by alanine-synthesizing transaminase: FND50_09625.
* 2-Oxoglutarate => Succinyl-CoA. 2 Reduced ferredoxin + Succinyl-CoA + CO2 + 2 H+ <=> 2 Oxidized ferredoxin + 2-Oxoglutarate + CoA (R01197, EC 1.2.7.11, 1.2.7.3). Catalysed by 2-oxoglutarate/2-oxoacid ferredoxin oxidoreductase subunit alpha: FND50_30145; 2-oxoglutarate/2-oxoacid ferredoxin oxidoreductase subunit beta: FND50_30140.
* 2-Oxoglutarate => Succinyl-CoA. 2-Oxoglutarate + CoA + NAD+ <=> Succinyl-CoA + CO2 + NADH + H+ (R08549, EC 1.2.1.105). Catalysed by dihydrolipoyl dehydrogenase: lpdA (FND50_28895), lpdA (FND50_32140), lpdA (FND50_34020), lpdA (FND50_35160); multifunctional 2-oxoglutarate metabolism enzyme: FND50_12475.
* 2-Oxoadipate => Glutaryl-CoA. 2-Oxoadipate + CoA + NAD+ <=> Glutaryl-CoA + CO2 + NADH + H+ (R01933, EC 1.2.1.-). Catalysed by dihydrolipoyl dehydrogenase: lpdA.
* 2-Oxoadipate <=> L-2-Aminoadipate. L-2-Aminoadipate + 2-Oxoglutarate <=> 2-Oxoadipate + L-Glutamate (R01939, EC 2.6.1.39). Catalysed by 2-aminoadipate transaminase: FND50_13860.
* Pyruvate => Acetyl-CoA. Pyruvate + CoA + NAD+ <=> Acetyl-CoA + CO2 + NADH + H+ (R00209, EC 1.2.1.104). Catalysed by pyruvate dehydrogenase E1 component subunit alpha: pdhA (FND50_18820); pyruvate dehydrogenase E1 component subunit beta: FND50_18815; pyruvate dehydrogenase E1 component: aceE (FND50_23975), aceE (FND50_31185), FND50_33985; dihydrolipoyl dehydrogenase: lpdA; pyruvate dehydrogenase E2 component (dihydrolipoyllysine-residue acetyltransferase): FND50_18810, sucB (FND50_23730).
* Pyruvate => Acetyl-CoA. 2 Reduced ferredoxin + Acetyl-CoA + CO2 + 2 H+ <=> 2 Oxidized ferredoxin + Pyruvate + CoA (R01196, EC 1.2.7.11). Catalysed by 2-oxoglutarate/2-oxoacid ferredoxin oxidoreductase subunit alpha: FND50_30145; 2-oxoglutarate/2-oxoacid ferredoxin oxidoreductase subunit beta: FND50_30140.
* 3-Methyl-2-oxobutanoic acid => 2-Methylpropanoyl-CoA. 3-Methyl-2-oxobutanoic acid + CoA + NAD+ <=> 2-Methylpropanoyl-CoA + CO2 + NADH + H+ (R01210, EC 1.2.1.25). Catalysed by 2-oxoisovalerate dehydrogenase E1 component subunit alpha: pdhA (FND50_26210), pdhA (FND50_34035), pdhA (FND50_35175); 2-oxoisovalerate dehydrogenase E1 component subunit beta: FND50_26215, FND50_34030, FND50_35170; dihydrolipoyl dehydrogenase: lpdA; 2-oxoisovalerate dehydrogenase E2 component (dihydrolipoyl transacylase): FND50_26220, FND50_34025, FND50_35165; 2-oxoisovalerate dehydrogenase E1 component: FND50_20285, FND50_33960.
* 2-Oxobutanoate <=> (S)-2-Aminobutanoate. (S)-2-Aminobutanoate + 2-Oxoglutarate <=> 2-Oxobutanoate + L-Glutamate (R10991, EC 2.6.1.42). Catalysed by branched-chain amino acid aminotransferase: FND50_04460, FND50_23710, FND50_32475.
* (S)-3-Methyl-2-oxopentanoic acid => (S)-2-Methylbutanoyl-CoA. (S)-3-Methyl-2-oxopentanoic acid + CoA + NAD+ <=> (S)-2-Methylbutanoyl-CoA + CO2 + NADH + H+ (R03171, EC 1.2.1.25). Catalysed by 2-oxoisovalerate dehydrogenase E1 component subunit alpha: pdhA; 2-oxoisovalerate dehydrogenase E1 component subunit beta: FND50_26215, FND50_34030, FND50_35170; dihydrolipoyl dehydrogenase: lpdA; 2-oxoisovalerate dehydrogenase E2 component (dihydrolipoyl transacylase): FND50_26220, FND50_34025, FND50_35165; 2-oxoisovalerate dehydrogenase E1 component: FND50_20285, FND50_33960.
* alpha-Isopropylmalate => (2R,3S)-3-Isopropylmalate. (2R,3S)-3-Isopropylmalate <=> alpha-Isopropylmalate (R10170, EC 4.2.1.33). Catalysed by 3-isopropylmalate/(R)-2-methylmalate dehydratase large subunit: leuC; 3-isopropylmalate/(R)-2-methylmalate dehydratase small subunit: leuD.
* (2R,3S)-3-Isopropylmalate => 4-Methyl-2-oxopentanoate. (2R,3S)-3-Isopropylmalate + NAD+ <=> 4-Methyl-2-oxopentanoate + CO2 + NADH + H+ (R10052, EC 1.1.1.85). Catalysed by 3-isopropylmalate dehydrogenase: FND50_14990, FND50_22895.
* 4-Methyl-2-oxopentanoate <=> L-Leucine. L-Leucine + 2-Oxoglutarate <=> 4-Methyl-2-oxopentanoate + L-Glutamate (R01090, EC 2.6.1.42). Catalysed by branched-chain amino acid aminotransferase: FND50_04460, FND50_23710, FND50_32475.
* 4-Methyl-2-oxopentanoate => 3-Methylbutanoyl-CoA. 4-Methyl-2-oxopentanoate + CoA + NAD+ <=> 3-Methylbutanoyl-CoA + CO2 + NADH + H+ (R01651, EC 1.2.1.25). Catalysed by 2-oxoisovalerate dehydrogenase E1 component subunit alpha: pdhA; 2-oxoisovalerate dehydrogenase E1 component subunit beta: FND50_26215, FND50_34030, FND50_35170; dihydrolipoyl dehydrogenase: lpdA; 2-oxoisovalerate dehydrogenase E2 component (dihydrolipoyl transacylase): FND50_26220, FND50_34025, FND50_35165; 2-oxoisovalerate dehydrogenase E1 component: FND50_20285, FND50_33960.
* L-Alanine <=> Pyruvate. L-Alanine + Glyoxylate <=> Pyruvate + Glycine (R00369, EC 2.6.1.-). Catalysed by 2-aminoadipate transaminase: FND50_13860.
* 2-(2'-Methylthio)ethylmalic acid <=> 3-(2'-Methylthio)ethylmalic acid (R08620, EC 4.2.1.170). Catalysed by 3-isopropylmalate/(R)-2-methylmalate dehydratase large subunit: leuC.
* Links 2-Oxo-5-methylthiopentanoic acid and Homomethionine. 2-Oxo-5-methylthiopentanoic acid + L-Amino acid <=> Homomethionine + 2-Oxo acid (R08622, EC 2.6.1.-). Catalysed by branched-chain amino acid aminotransferase: FND50_04460, FND50_23710, FND50_32475.
* 2-(3'-Methylthio)propylmalic acid <=> 3-(3'-Methylthio)propylmalic acid (R08624, EC 4.2.1.170). Catalysed by 3-isopropylmalate/(R)-2-methylmalate dehydratase large subunit: leuC.
* Links 2-Oxo-6-methylthiohexanoic acid and Dihomomethionine. 2-Oxo-6-methylthiohexanoic acid + L-Amino acid <=> Dihomomethionine + 2-Oxo acid (R08626, EC 2.6.1.-). Catalysed by branched-chain amino acid aminotransferase: FND50_04460, FND50_23710, FND50_32475.
* 2-(4'-Methylthio)butylmalic acid <=> 3-(4'-Methylthio)butylmalic acid (R08628, EC 4.2.1.170). Catalysed by 3-isopropylmalate/(R)-2-methylmalate dehydratase large subunit: leuC.
* 2-(5'-Methylthio)pentylmalic acid <=> 3-(5'-Methylthio)pentylmalic acid (R08634, EC 4.2.1.170). Catalysed by 3-isopropylmalate/(R)-2-methylmalate dehydratase large subunit: leuC.
* 2-(6'-Methylthio)hexylmalic acid <=> 3-(6'-Methylthio)hexylmalic acid (R08641, EC 4.2.1.170). Catalysed by 3-isopropylmalate/(R)-2-methylmalate dehydratase large subunit: leuC.
* 2-(7'-Methylthio)heptylmalic acid <=> 3-(7'-Methylthio)heptylmalic acid (R08645, EC 4.2.1.170). Catalysed by 3-isopropylmalate/(R)-2-methylmalate dehydratase large subunit: leuC.

[Modules complete in this genome]
* Valine/isoleucine biosynthesis, pyruvate => valine / 2-oxobutanoate => isoleucine (M00019)
* Ornithine biosynthesis, glutamate => ornithine (M00028)
* Ectoine biosynthesis, aspartate => ectoine (M00033)
* Citrate cycle, first carbon oxidation, oxaloacetate => 2-oxoglutarate (M00010)
* Citrate cycle, second carbon oxidation, 2-oxoglutarate => oxaloacetate (M00011)
* Leucine biosynthesis, 2-oxoisovalerate => 2-oxoisocaproate (M00432)
* Pyruvate oxidation, pyruvate => acetyl-CoA (M00307)
